One subsystem of Lactobacillus acetotolerans strain UBA5231 (Tjmoutinho/Lactobacillus), a genome-scale metabolic model of Lactobacillus acetotolerans: 4 reactions and 5 genes.
The model file names no subsystems; reactions are grouped by the subsystem or pathway that their identifiers have in BiGG, VMH, KEGG or MetaCyc, so a group may be only a fragment of its pathway.

- H2O + Maltose => 2 D-Glucose in the cytosol. maltose glucohydrolase (EC 3.2.1.20), encoded by 1600_._21_._peg_._641 or 1600_._21_._peg_._219.
- H2O + Trehalose 6-phosphate <=> D-Glucose + D-glucose-6-phosphate in the cytosol. alpha,alpha-Trehalose-6-phosphate phosphoglucohydrolase (EC 3.2.1.122, 3.2.1.93), encoded by 1600_._21_._peg_._344.
- H+ + Glucose-1-phosphate + 1,3-Bisphospho-D-glycerate <=> 3-Phosphoglycerate + alpha-D-glucose-1,6-biphosphate in the cytosol. 3-phospho-D-glyceroyl-phosphate:alpha-D-glucose-1-phosphate 6-phosphotransferase (EC 2.7.1.106), encoded by 1600_._21_._peg_._247.
- H2O + maltose-6-phosphate => D-Glucose + D-glucose-6-phosphate in the cytosol. Maltose-6'-phosphate 6-phosphoglucohydrolase (EC 3.2.1.122), encoded by 1600_._21_._peg_._801.

Subsystem: Starch and sucrose metabolism